output_orthofinder_from_ec042 (PaulineGHG/aucomana): L-arginine biosynthesis III (via N-acetyl-L-citrulline)
Organism: an organism or community that the file does not name
8 reactions and 9 genes.

1. acetylornithine/succinyldiaminopimelate aminotransferase
   2-oxoglutarate + N-acetyl-L-ornithine ⇌ N-acetyl-L-glutamate 5-semialdehyde + L-glutamate  (cytosol)
   Genes: UTI89_C3862

2. N-acetyl-gamma-glutamyl-phosphate reductase
   N-acetyl-L-glutamate 5-semialdehyde + NADP+ + phosphate ⇌ H+ + N-acetylglutamyl-phosphate + NADPH  (cytosol)
   Genes: UTI89_C4549

3. acetylglutamate kinase
   N-acetyl-L-glutamate + ATP ⇌ N-acetylglutamyl-phosphate + ADP  (cytosol)
   Genes: UTI89_C4550

4. amino-acid acetyltransferase (N-acetylglutamate synthase)
   L-glutamate + acetyl-CoA ⇌ H+ + N-acetyl-L-glutamate + coenzyme A  (cytosol)
   Genes: UTI89_C3219

5. carbamoyl-phosphate synthase
   2 ATP + hydrogencarbonate + L-glutamine + H2O → L-glutamate + carbamoyl phosphate + 2 ADP + phosphate + 2 H+  (cytosol)
   Genes: (UTI89_C0037) or (UTI89_C0036)

6. acetylornithine deacetylase
   N-acetyl-L-citrulline + H2O → L-citrulline + acetate  (cytosol)
   Genes: UTI89_C4548

7. argininosuccinate synthetase
   L-aspartate + ATP + L-citrulline → H+ + L-arginino-succinate + diphosphate + AMP  (cytosol)
   Genes: UTI89_C3604

8. argininosuccinate lyase
   L-arginino-succinate ⇌ fumarate + L-arginine  (cytosol)
   Genes: UTI89_C4551